Pseudomonas_A_stutzeri_MAG_01_testmultiplegenomes (TheMEMOLab/SalmonMicrobialGenomeAtlas_SMGA): Alanine, aspartate and glutamate metabolism
Organism: an organism or community that the file does not name
18 reactions and 34 genes.
The model file names no subsystems; reactions are grouped by the subsystem or pathway that their identifiers have in BiGG, VMH, KEGG or MetaCyc, so a group may be only a fragment of its pathway.

1. Carbon dioxide ammonia ligase ADP forming carbamate phosphorylating (R_rxn00113), EC 6.3.4.16, 6.3.4.16-
   2 ATP + H2O + CO2 + Ammonium => 3 H+ + 2 ADP + Phosphate + Carbamoyl phosphate  (cytosol)
   Genes: Pseudomonas_A_stutzeri_MAG_01__testmultiplegenomes.RAST.CDS.2665

2. S 1 pyrroline 5 carboxylate NADP plus oxidoreductase (R_rxn00504), EC 1.5.1.12
   2 H2O + NADP+ + 1-Pyrroline-5-carboxylate <=> H+ + NADPH + L-Glutamate  (cytosol)
   Genes: Pseudomonas_A_stutzeri_MAG_01__testmultiplegenomes.RAST.CDS.3505

3. L Glutamate NADP plus oxidoreductase transaminating (R_rxn00085), EC 1.4.1.13
   NADP+ + 2 L-Glutamate <=> H+ + NADPH + 2-Oxoglutarate + L-Glutamine  (cytosol)
   Genes: Pseudomonas_A_stutzeri_MAG_01__testmultiplegenomes.RAST.CDS.252 and (Pseudomonas_A_stutzeri_MAG_01__testmultiplegenomes.RAST.CDS.1058 or Pseudomonas_A_stutzeri_MAG_01__testmultiplegenomes.RAST.CDS.253 or Pseudomonas_A_stutzeri_MAG_01__testmultiplegenomes.RAST.CDS.301 or Pseudomonas_A_stutzeri_MAG_01__testmultiplegenomes.RAST.CDS.2854 or Pseudomonas_A_stutzeri_MAG_01__testmultiplegenomes.RAST.CDS.938)

4. L glutamate NAD plus oxidoreductase deaminating (R_rxn00182), EC 1.4.1.2, 1.4.1.3, 1.4.1.4
   H2O + NAD+ + L-Glutamate <=> H+ + Ammonium + NADH + 2-Oxoglutarate  (cytosol)
   Genes: Pseudomonas_A_stutzeri_MAG_01__testmultiplegenomes.RAST.CDS.3650

5. L Glutamate NADP plus oxidoreductase deaminating (R_rxn00184), EC 1.4.1.3, 1.4.1.4
   H2O + NADP+ + L-Glutamate <=> H+ + Ammonium + NADPH + 2-Oxoglutarate  (cytosol)
   Genes: (Pseudomonas_A_stutzeri_MAG_01__testmultiplegenomes.RAST.CDS.253 or Pseudomonas_A_stutzeri_MAG_01__testmultiplegenomes.RAST.CDS.301 or Pseudomonas_A_stutzeri_MAG_01__testmultiplegenomes.RAST.CDS.2854 or Pseudomonas_A_stutzeri_MAG_01__testmultiplegenomes.RAST.CDS.938 or Pseudomonas_A_stutzeri_MAG_01__testmultiplegenomes.RAST.CDS.1058) or Pseudomonas_A_stutzeri_MAG_01__testmultiplegenomes.RAST.CDS.252 or (Pseudomonas_A_stutzeri_MAG_01__testmultiplegenomes.RAST.CDS.1395 or Pseudomonas_A_stutzeri_MAG_01__testmultiplegenomes.RAST.CDS.2416)

6. L Alanine 2 oxoglutarate aminotransferase (R_rxn00191), EC 2.6.1.2
   2-Oxoglutarate + L-Alanine <=> Pyruvate + L-Glutamate  (cytosol)
   Genes: Pseudomonas_A_stutzeri_MAG_01__testmultiplegenomes.RAST.CDS.1198

7. L Glutamate ammonia ligase ADP forming (R_rxn00187), EC 6.3.1.2
   ATP + Ammonium + L-Glutamate => H+ + ADP + Phosphate + L-Glutamine  (cytosol)
   Genes: Pseudomonas_A_stutzeri_MAG_01__testmultiplegenomes.RAST.CDS.2970 or Pseudomonas_A_stutzeri_MAG_01__testmultiplegenomes.RAST.CDS.2566 or (Pseudomonas_A_stutzeri_MAG_01__testmultiplegenomes.RAST.CDS.4665 or Pseudomonas_A_stutzeri_MAG_01__testmultiplegenomes.RAST.CDS.4663)

8. L Glutamine amidohydrolase (R_rxn00189), EC 3.5.1.2, 3.5.1.38, 6.3.5.4
   H2O + L-Glutamine => Ammonium + L-Glutamate  (cytosol)
   Genes: Pseudomonas_A_stutzeri_MAG_01__testmultiplegenomes.RAST.CDS.772 or Pseudomonas_A_stutzeri_MAG_01__testmultiplegenomes.RAST.CDS.828 or Pseudomonas_A_stutzeri_MAG_01__testmultiplegenomes.RAST.CDS.827

9. L Aspartate 2 oxoglutarate aminotransferase (R_rxn00260), EC 2.6.1.1
   2-Oxoglutarate + L-Aspartate <=> L-Glutamate + Oxaloacetate  (cytosol)
   Genes: Pseudomonas_A_stutzeri_MAG_01__testmultiplegenomes.RAST.CDS.638 or Pseudomonas_A_stutzeri_MAG_01__testmultiplegenomes.RAST.CDS.633 or Pseudomonas_A_stutzeri_MAG_01__testmultiplegenomes.RAST.CDS.1355 or (Pseudomonas_A_stutzeri_MAG_01__testmultiplegenomes.RAST.CDS.3984 or Pseudomonas_A_stutzeri_MAG_01__testmultiplegenomes.RAST.CDS.1688)

10. L glutamine D fructose 6 phosphate isomerase deaminating (R_rxn00555), EC 2.6.1.16
   L-Glutamine + D-Fructose 6-phosphate <=> L-Glutamate + D-Glucosamine 6-phosphate  (cytosol)
   Genes: Pseudomonas_A_stutzeri_MAG_01__testmultiplegenomes.RAST.CDS.3841

11. 4 aminobutanoate 2 oxoglutarate aminotransferase (R_rxn01204), EC 2.6.1.19
   2-Oxoglutarate + 4-Aminobutanoate <=> L-Glutamate + Succinic semialdehyde  (cytosol)
   Genes: Pseudomonas_A_stutzeri_MAG_01__testmultiplegenomes.RAST.CDS.4241

12. Succinate semialdehyde NADP plus oxidoreductase (R_rxn00509), EC 1.2.1.16, 1.2.1.79
   H2O + NADP+ + Succinic semialdehyde => 2 H+ + NADPH + Succinate  (cytosol)
   Genes: Pseudomonas_A_stutzeri_MAG_01__testmultiplegenomes.RAST.CDS.679 or Pseudomonas_A_stutzeri_MAG_01__testmultiplegenomes.RAST.CDS.4240

13. L aspartate L glutamine amido ligase AMP forming (R_rxn00416), EC 6.3.5.4
   ATP + H2O + L-Glutamine + L-Aspartate => 2 H+ + Diphosphate + AMP + L-Glutamate + L-Asparagine  (cytosol)
   Genes: Pseudomonas_A_stutzeri_MAG_01__testmultiplegenomes.RAST.CDS.4548

14. L Asparagine amidohydrolase (R_rxn00342), EC 3.5.1.1, 3.5.1.38
   H2O + L-Asparagine => Ammonium + L-Aspartate  (cytosol)
   Genes: Pseudomonas_A_stutzeri_MAG_01__testmultiplegenomes.RAST.CDS.775

15. L Aspartic acid oxygen oxidoreductase deaminating (R_rxn00262), EC 1.4.3.16, 1.4.3.2
   H2O + O2 + L-Aspartate => Ammonium + Hydrogen peroxide + Oxaloacetate  (cytosol)
   Genes: Pseudomonas_A_stutzeri_MAG_01__testmultiplegenomes.RAST.CDS.3526

16. L Aspartate ammonia lyase (R_rxn00347), EC 3.5.1.38, 4.3.1.1
   L-Aspartate <=> Ammonium + Fumarate  (cytosol)
   Genes: Pseudomonas_A_stutzeri_MAG_01__testmultiplegenomes.RAST.CDS.779

17. 2 Nomega L argininosuccinate arginine lyase fumarate forming (R_rxn00802), EC 4.3.2.1
   N(omega)-(L-Arginino)succinate <=> Fumarate + L-Arginine  (cytosol)
   Genes: Pseudomonas_A_stutzeri_MAG_01__testmultiplegenomes.RAST.CDS.4179

18. L Citrulline L aspartate ligase AMP forming (R_rxn01434), EC 6.3.4.5
   ATP + L-Aspartate + L-Citrulline => 2 H+ + Diphosphate + AMP + N(omega)-(L-Arginino)succinate  (cytosol)
   Genes: Pseudomonas_A_stutzeri_MAG_01__testmultiplegenomes.RAST.CDS.3546